# Biosynthesis of secondary metabolites - Enterococcus avium (part 1 of 2)
KEGG pathway eav01110
Organism: Enterococcus avium (Prokaryotes > Bacteria > Bacilli > Enterococcus)
The steps and any description are KEGG's general ones. This genome's genes are matched to them by orthology.
Class: Pathway map

## Valine/isoleucine biosynthesis, pyruvate => valine / 2-oxobutanoate => isoleucine (module M00019, complete in this genome)
(1) Pyruvate <=> (S)-2-Acetolactate. (S)-2-Acetolactate + CO2 <=> 2 Pyruvate (R00226, EC 2.2.1.6). Catalysed by acetolactate synthase I/II/III large subunit: ilvB (EH197_13900), ilvB (EH197_16355), alsS (EH197_17220); acetolactate synthase I/III small subunit: ilvN (EH197_13905), ilvN (EH197_16350).
(2) (S)-2-Acetolactate <=> 3-Hydroxy-3-methyl-2-oxobutanoic acid (R05071, EC 1.1.1.86). Catalysed by ketol-acid reductoisomerase: ilvC (EH197_16345).
(3) 3-Hydroxy-3-methyl-2-oxobutanoic acid <=> (R)-2,3-Dihydroxy-3-methylbutanoate. (R)-2,3-Dihydroxy-3-methylbutanoate + NADP+ <=> 3-Hydroxy-3-methyl-2-oxobutanoic acid + NADPH + H+ (R04440, EC 1.1.1.86). Catalysed by ketol-acid reductoisomerase: ilvC.
* Alternative to steps 2-3: (S)-2-Acetolactate => (R)-2,3-Dihydroxy-3-methylbutanoate. (R)-2,3-Dihydroxy-3-methylbutanoate + NADP+ <=> (S)-2-Acetolactate + NADPH + H+ (R04439, EC 1.1.1.86). Catalysed by ketol-acid reductoisomerase: ilvC.
(4) (R)-2,3-Dihydroxy-3-methylbutanoate <=> 3-Methyl-2-oxobutanoic acid. (R)-2,3-Dihydroxy-3-methylbutanoate <=> 3-Methyl-2-oxobutanoic acid + H2O (R04441, EC 4.2.1.9). Catalysed by dihydroxy-acid dehydratase: ilvD (EH197_16360).
(5) 3-Methyl-2-oxobutanoic acid <=> L-Valine. L-Valine + 2-Oxoglutarate <=> 3-Methyl-2-oxobutanoic acid + L-Glutamate (R01214, EC 2.6.1.42). Catalysed by branched-chain amino acid aminotransferase: EH197_15010.
(6) New starting compound: 2-Oxobutanoate <=> (S)-2-Aceto-2-hydroxybutanoate. Pyruvate + 2-Oxobutanoate <=> (S)-2-Aceto-2-hydroxybutanoate + CO2 (R08648, EC 2.2.1.6). Catalysed by acetolactate synthase I/II/III large subunit: ilvB, alsS; acetolactate synthase I/III small subunit: ilvN.
(7) (S)-2-Aceto-2-hydroxybutanoate <=> (R)-3-Hydroxy-3-methyl-2-oxopentanoate (R05069, EC 1.1.1.86). Catalysed by ketol-acid reductoisomerase: ilvC.
(8) (R)-3-Hydroxy-3-methyl-2-oxopentanoate <=> (R)-2,3-Dihydroxy-3-methylpentanoate. (R)-2,3-Dihydroxy-3-methylpentanoate + NADP+ <=> (R)-3-Hydroxy-3-methyl-2-oxopentanoate + NADPH + H+ (R05068, EC 1.1.1.86). Catalysed by ketol-acid reductoisomerase: ilvC.
(9) (R)-2,3-Dihydroxy-3-methylpentanoate <=> (S)-3-Methyl-2-oxopentanoic acid. (R)-2,3-Dihydroxy-3-methylpentanoate <=> (S)-3-Methyl-2-oxopentanoic acid + H2O (R05070, EC 4.2.1.9). Catalysed by dihydroxy-acid dehydratase: ilvD.
(10) (S)-3-Methyl-2-oxopentanoic acid <=> L-Isoleucine. L-Isoleucine + 2-Oxoglutarate <=> (S)-3-Methyl-2-oxopentanoic acid + L-Glutamate (R02199, EC 2.6.1.42). Catalysed by branched-chain amino acid aminotransferase: EH197_15010.

## Histidine biosynthesis, PRPP => histidine (module M00026, complete in this genome)
(1) 5-Phospho-alpha-D-ribose 1-diphosphate <=> 1-(5-Phospho-D-ribosyl)-ATP. 1-(5-Phospho-D-ribosyl)-ATP + Diphosphate <=> ATP + 5-Phospho-alpha-D-ribose 1-diphosphate (R01071, EC 2.4.2.17). Catalysed by ATP phosphoribosyltransferase: EH197_10930.
(2) 1-(5-Phospho-D-ribosyl)-ATP <=> Phosphoribosyl-AMP. 1-(5-Phospho-D-ribosyl)-ATP + H2O <=> Phosphoribosyl-AMP + Diphosphate (R04035, EC 3.6.1.31). Catalysed by phosphoribosyl-AMP cyclohydrolase / phosphoribosyl-ATP pyrophosphohydrolase: EH197_10965.
(3) Phosphoribosyl-AMP <=> 5-(5-Phospho-D-ribosylaminoformimino)-1-(5-phosphoribosyl)-imidazole-4-carboxamide. Phosphoribosyl-AMP + H2O <=> 5-(5-Phospho-D-ribosylaminoformimino)-1-(5-phosphoribosyl)-imidazole-4-carboxamide (R04037, EC 3.5.4.19). Catalysed by phosphoribosyl-AMP cyclohydrolase / phosphoribosyl-ATP pyrophosphohydrolase: EH197_10965.
(4) 5-(5-Phospho-D-ribosylaminoformimino)-1-(5-phosphoribosyl)-imidazole-4-carboxamide <=> N-(5'-Phospho-D-1'-ribulosylformimino)-5-amino-1-(5''-phospho-D-ribosyl)-4-imidazolecarboxamide (R04640, EC 5.3.1.16). Catalysed by phosphoribosylformimino-5-aminoimidazole carboxamide ribotide isomerase: hisA (EH197_10955).
(5) N-(5'-Phospho-D-1'-ribulosylformimino)-5-amino-1-(5''-phospho-D-ribosyl)-4-imidazolecarboxamide <=> D-erythro-1-(Imidazol-4-yl)glycerol 3-phosphate. N-(5'-Phospho-D-1'-ribulosylformimino)-5-amino-1-(5''-phospho-D-ribosyl)-4-imidazolecarboxamide + L-Glutamine <=> D-erythro-1-(Imidazol-4-yl)glycerol 3-phosphate + 1-(5'-Phosphoribosyl)-5-amino-4-imidazolecarboxamide + L-Glutamate (R04558, EC 4.3.2.10). Catalysed by imidazole glycerol-phosphate synthase subunit HisF: hisF (EH197_10960); imidazole glycerol-phosphate synthase subunit HisH: hisH (EH197_10950).
(6) D-erythro-1-(Imidazol-4-yl)glycerol 3-phosphate <=> 3-(Imidazol-4-yl)-2-oxopropyl phosphate. D-erythro-1-(Imidazol-4-yl)glycerol 3-phosphate <=> 3-(Imidazol-4-yl)-2-oxopropyl phosphate + H2O (R03457, EC 4.2.1.19). Catalysed by imidazoleglycerol-phosphate dehydratase: hisB (EH197_10945).
(7) 3-(Imidazol-4-yl)-2-oxopropyl phosphate <=> L-Histidinol phosphate. L-Histidinol phosphate + 2-Oxoglutarate <=> 3-(Imidazol-4-yl)-2-oxopropyl phosphate + L-Glutamate (R03243, EC 2.6.1.9). Catalysed by histidinol-phosphate aminotransferase: EH197_10940.
(8) L-Histidinol phosphate <=> L-Histidinol. L-Histidinol phosphate + H2O <=> L-Histidinol + Orthophosphate (R03013, EC 3.1.3.15). Catalysed by histidinol-phosphatase (PHP family): EH197_10970, EH197_17660.
(9) L-Histidinol <=> L-Histidinal. L-Histidinol + NAD+ <=> L-Histidinal + NADH + H+ (R03012, EC 1.1.1.23). Catalysed by histidinol dehydrogenase: hisD (EH197_10935).
(10) L-Histidinal <=> L-Histidine. L-Histidinal + H2O + NAD+ <=> L-Histidine + NADH + H+ (R01163, EC 1.1.1.23). Catalysed by histidinol dehydrogenase: hisD.

## Riboflavin biosynthesis, plants and bacteria, GTP => riboflavin/FMN/FAD (module M00125, complete in this genome)
(1) GTP <=> 2,5-Diamino-6-(5-phospho-D-ribosylamino)pyrimidin-4(3H)-one. GTP + 4 H2O <=> Formate + 2,5-Diamino-6-(5-phospho-D-ribosylamino)pyrimidin-4(3H)-one + 2 Orthophosphate (R00425, EC 3.5.4.25). Catalysed by 3,4-dihydroxy 2-butanone 4-phosphate synthase / GTP cyclohydrolase II: EH197_04655.
(2) 2,5-Diamino-6-(5-phospho-D-ribosylamino)pyrimidin-4(3H)-one <=> 5-Amino-6-(5'-phosphoribosylamino)uracil. 2,5-Diamino-6-(5-phospho-D-ribosylamino)pyrimidin-4(3H)-one + H2O <=> 5-Amino-6-(5'-phosphoribosylamino)uracil + Ammonia (R03459, EC 3.5.4.26). Catalysed by diaminohydroxyphosphoribosylaminopyrimidine deaminase / 5-amino-6-(5-phosphoribosylamino)uracil reductase: ribD (EH197_04645).
(3) 5-Amino-6-(5'-phosphoribosylamino)uracil <=> 5-Amino-6-(5'-phospho-D-ribitylamino)uracil. 5-Amino-6-(5'-phospho-D-ribitylamino)uracil + NADP+ <=> 5-Amino-6-(5'-phosphoribosylamino)uracil + NADPH + H+ (R03458, EC 1.1.1.193). Catalysed by diaminohydroxyphosphoribosylaminopyrimidine deaminase / 5-amino-6-(5-phosphoribosylamino)uracil reductase: ribD.
(4) 5-Amino-6-(5'-phospho-D-ribitylamino)uracil <=> 5-Amino-6-(1-D-ribitylamino)uracil. 5-Amino-6-(5'-phospho-D-ribitylamino)uracil + H2O <=> 5-Amino-6-(1-D-ribitylamino)uracil + Orthophosphate (R07280, EC 3.1.3.104). Catalysed by 5-amino-6-(5-phospho-D-ribitylamino)uracil phosphatase: EH197_16545.
(5) New starting compound: D-Ribulose 5-phosphate <=> L-3,4-Dihydroxybutan-2-one 4-phosphate. D-Ribulose 5-phosphate <=> L-3,4-Dihydroxybutan-2-one 4-phosphate + Formate (R07281, EC 4.1.99.12). Catalysed by 3,4-dihydroxy 2-butanone 4-phosphate synthase / GTP cyclohydrolase II: EH197_04655.
(6) 5-Amino-6-(1-D-ribitylamino)uracil + L-3,4-Dihydroxybutan-2-one 4-phosphate <=> 6,7-Dimethyl-8-(D-ribityl)lumazine. 5-Amino-6-(1-D-ribitylamino)uracil + L-3,4-Dihydroxybutan-2-one 4-phosphate <=> 6,7-Dimethyl-8-(D-ribityl)lumazine + 2 H2O + Orthophosphate (R04457, EC 2.5.1.78). Catalysed by 6,7-dimethyl-8-ribityllumazine synthase: EH197_04660.
(7) 6,7-Dimethyl-8-(D-ribityl)lumazine <=> Riboflavin. 2 6,7-Dimethyl-8-(D-ribityl)lumazine <=> Riboflavin + 5-Amino-6-(1-D-ribitylamino)uracil (R00066, EC 2.5.1.9). Catalysed by riboflavin synthase: EH197_04650.
(8) Riboflavin <=> FMN. ATP + Riboflavin <=> ADP + FMN (R00549, EC 2.7.1.26). Catalysed by riboflavin kinase / FMN adenylyltransferase: ribF (EH197_18245).
(9) FMN <=> FAD. ATP + FMN <=> Diphosphate + FAD (R00161, EC 2.7.7.2). Catalysed by riboflavin kinase / FMN adenylyltransferase: ribF.

## Tryptophan biosynthesis, chorismate => tryptophan (module M00023, complete in this genome)
(1) Chorismate <=> Anthranilate. Chorismate + Ammonia <=> Anthranilate + Pyruvate + H2O (R00985, EC 4.1.3.27). Catalysed by anthranilate synthase component I: trpE (EH197_01815); anthranilate synthase component II: EH197_01820. Alternatively: Chorismate + L-Glutamine <=> Anthranilate + Pyruvate + L-Glutamate (R00986, EC 4.1.3.27). Catalysed by anthranilate synthase component I: trpE; anthranilate synthase component II: EH197_01820.
(2) Anthranilate <=> N-(5-Phospho-D-ribosyl)anthranilate. N-(5-Phospho-D-ribosyl)anthranilate + Diphosphate <=> Anthranilate + 5-Phospho-alpha-D-ribose 1-diphosphate (R01073, EC 2.4.2.18). Catalysed by anthranilate phosphoribosyltransferase: trpD (EH197_01825).
(3) N-(5-Phospho-D-ribosyl)anthranilate <=> 1-(2-Carboxyphenylamino)-1-deoxy-D-ribulose 5-phosphate (R03509, EC 5.3.1.24). Catalysed by phosphoribosylanthranilate isomerase: EH197_01835.
(4) 1-(2-Carboxyphenylamino)-1-deoxy-D-ribulose 5-phosphate <=> Indoleglycerol phosphate. 1-(2-Carboxyphenylamino)-1-deoxy-D-ribulose 5-phosphate <=> Indoleglycerol phosphate + CO2 + H2O (R03508, EC 4.1.1.48). Catalysed by indole-3-glycerol phosphate synthase: trpC (EH197_01830).
(5) Indoleglycerol phosphate <=> L-Tryptophan. L-Serine + Indoleglycerol phosphate <=> L-Tryptophan + D-Glyceraldehyde 3-phosphate + H2O (R02722, EC 4.2.1.20). Catalysed by tryptophan synthase alpha chain: EH197_01845, EH197_06690; tryptophan synthase beta chain: trpB (EH197_01840).

## Threonine biosynthesis, aspartate => homoserine => threonine (module M00018, complete in this genome)
(1) L-Aspartate <=> 4-Phospho-L-aspartate. ATP + L-Aspartate <=> ADP + 4-Phospho-L-aspartate (R00480, EC 2.7.2.4). Catalysed by aspartate kinase: EH197_10335.
(2) 4-Phospho-L-aspartate <=> L-Aspartate 4-semialdehyde. L-Aspartate 4-semialdehyde + Orthophosphate + NADP+ <=> 4-Phospho-L-aspartate + NADPH + H+ (R02291, EC 1.2.1.11). Catalysed by aspartate-semialdehyde dehydrogenase: EH197_09690.
(3) L-Aspartate 4-semialdehyde <=> L-Homoserine. L-Homoserine + NAD+ <=> L-Aspartate 4-semialdehyde + NADH + H+ (R01773, EC 1.1.1.3). Catalysed by homoserine dehydrogenase: EH197_10850. Alternatively: L-Homoserine + NADP+ <=> L-Aspartate 4-semialdehyde + NADPH + H+ (R01775, EC 1.1.1.3). Catalysed by homoserine dehydrogenase: EH197_10850.
(4) L-Homoserine <=> O-Phospho-L-homoserine. ATP + L-Homoserine <=> ADP + O-Phospho-L-homoserine (R01771, EC 2.7.1.39). Catalysed by homoserine kinase: EH197_10860.
(5) O-Phospho-L-homoserine <=> L-Threonine. O-Phospho-L-homoserine + H2O <=> L-Threonine + Orthophosphate (R01466, EC 4.2.3.1). Catalysed by threonine synthase: EH197_10855.

## Pantothenate biosynthesis, valine/L-aspartate => pantothenate (module M00119, complete in this genome)
(1) L-Valine <=> 3-Methyl-2-oxobutanoic acid. Reaction R01214 (EH197_15010), as in step 5 of module M00019.
(2) 3-Methyl-2-oxobutanoic acid <=> 2-Dehydropantoate. 5,10-Methylenetetrahydrofolate + 3-Methyl-2-oxobutanoic acid + H2O <=> Tetrahydrofolate + 2-Dehydropantoate (R01226, EC 2.1.2.11). Catalysed by 3-methyl-2-oxobutanoate hydroxymethyltransferase: panB (EH197_01920), panB (EH197_17595).
(3) 2-Dehydropantoate <=> (R)-Pantoate. (R)-Pantoate + NADP+ <=> 2-Dehydropantoate + NADPH + H+ (R02472, EC 1.1.1.169). Catalysed by 2-dehydropantoate 2-reductase: EH197_12095.
(4) New starting compound: L-Aspartate <=> beta-Alanine. L-Aspartate <=> beta-Alanine + CO2 (R00489, EC 4.1.1.11, 4.1.1.15). Catalysed by aspartate 1-decarboxylase: EH197_17585; glutamate decarboxylase: EH197_04065, EH197_09650, EH197_22695.
(5) (R)-Pantoate + beta-Alanine <=> Pantothenate. ATP + (R)-Pantoate + beta-Alanine <=> AMP + Diphosphate + Pantothenate (R02473, EC 6.3.2.1). Catalysed by pantoate--beta-alanine ligase: EH197_01925, EH197_17590.

## Leucine biosynthesis, 2-oxoisovalerate => 2-oxoisocaproate (module M00432, complete in this genome)
(1) 3-Methyl-2-oxobutanoic acid + Acetyl-CoA <=> alpha-Isopropylmalate. alpha-Isopropylmalate + CoA <=> Acetyl-CoA + 3-Methyl-2-oxobutanoic acid + H2O (R01213, EC 2.3.3.13). Catalysed by 2-isopropylmalate synthase: EH197_19725.
(2) alpha-Isopropylmalate <=> (2R,3S)-3-Isopropylmalate. alpha-Isopropylmalate <=> 2-Isopropylmaleate + H2O (R03968, EC 4.2.1.33). Catalysed by 3-isopropylmalate/(R)-2-methylmalate dehydratase large subunit: leuC (EH197_19735); 3-isopropylmalate/(R)-2-methylmalate dehydratase small subunit: leuD (EH197_19740). Then: (2R,3S)-3-Isopropylmalate <=> 2-Isopropylmaleate + H2O (R04001, EC 4.2.1.33). Catalysed by 3-isopropylmalate/(R)-2-methylmalate dehydratase large subunit: leuC; 3-isopropylmalate/(R)-2-methylmalate dehydratase small subunit: leuD.
(3) (2R,3S)-3-Isopropylmalate => 4-Methyl-2-oxopentanoate. (2R,3S)-3-Isopropylmalate + NAD+ <=> (2S)-2-Isopropyl-3-oxosuccinate + NADH + H+ (R04426, EC 1.1.1.85). Catalysed by 3-isopropylmalate dehydrogenase: leuB (EH197_19730). Then: 4-Methyl-2-oxopentanoate + CO2 <=> (2S)-2-Isopropyl-3-oxosuccinate (R01652). Non-enzymatic.

## dTDP-L-Rha biosynthesis, Glc-1P => dTDP-L-Rha (module M00793, complete in this genome)
(1) D-Glucose 1-phosphate <=> dTDP-glucose. dTTP + D-Glucose 1-phosphate <=> Diphosphate + dTDP-glucose (R02328, EC 2.7.7.24). Catalysed by glucose-1-phosphate thymidylyltransferase: rfbA (EH197_18955).
(2) dTDP-glucose <=> dTDP-4-oxo-6-deoxy-D-glucose. dTDP-glucose <=> dTDP-4-oxo-6-deoxy-D-glucose + H2O (R06513, EC 4.2.1.46). Catalysed by dTDP-glucose 4,6-dehydratase: rfbB (EH197_18945).
(3) dTDP-4-oxo-6-deoxy-D-glucose <=> dTDP-4-dehydro-beta-L-rhamnose (R06514, EC 5.1.3.13). Catalysed by dTDP-4-dehydrorhamnose 3,5-epimerase: rfbC (EH197_18950).
(4) dTDP-4-dehydro-beta-L-rhamnose <=> dTDP-L-rhamnose. dTDP-L-rhamnose + NADP+ <=> dTDP-4-dehydro-beta-L-rhamnose + NADPH + H+ (R02777, EC 1.1.1.133). Catalysed by dTDP-4-dehydrorhamnose reductase: EH197_02575, rfbD (EH197_12515), rfbD (EH197_18940).

## C10-C20 isoprenoid biosynthesis, bacteria (module M00364, complete in this genome)
(1) Dimethylallyl diphosphate + Isopentenyl diphosphate <=> Geranyl diphosphate. Dimethylallyl diphosphate + Isopentenyl diphosphate <=> Diphosphate + Geranyl diphosphate (R01658, EC 2.5.1.1). Catalysed by geranylgeranyl diphosphate synthase, type II: EH197_19150.
(2) Geranyl diphosphate + Isopentenyl diphosphate <=> trans,trans-Farnesyl diphosphate. Geranyl diphosphate + Isopentenyl diphosphate <=> Diphosphate + trans,trans-Farnesyl diphosphate (R02003, EC 2.5.1.10). Catalysed by geranylgeranyl diphosphate synthase, type II: EH197_19150.
(3) trans,trans-Farnesyl diphosphate + Isopentenyl diphosphate <=> Geranylgeranyl diphosphate. trans,trans-Farnesyl diphosphate + Isopentenyl diphosphate <=> Diphosphate + Geranylgeranyl diphosphate (R02061, EC 2.5.1.29). Catalysed by geranylgeranyl diphosphate synthase, type II: EH197_19150.

## Cysteine biosynthesis, serine => cysteine (module M00021, complete in this genome)
(1) L-Serine <=> O-Acetyl-L-serine. L-Serine + Acetyl-CoA <=> O-Acetyl-L-serine + CoA (R00586, EC 2.3.1.30). Catalysed by serine O-acetyltransferase: cysE (EH197_01300).
(2) O-Acetyl-L-serine + Hydrogen sulfide <=> L-Cysteine. O-Acetyl-L-serine + Hydrogen sulfide <=> L-Cysteine + Acetate (R00897, EC 2.5.1.47). Catalysed by cysteine synthase: cysK (EH197_03100), cysK (EH197_15975), EH197_23070.

## Lysine biosynthesis, DAP aminotransferase pathway, aspartate => lysine (module M00527, partly present)
(1) L-Aspartate <=> 4-Phospho-L-aspartate. Reaction R00480 (EH197_10335), as in step 1 of module M00018.
(2) 4-Phospho-L-aspartate <=> L-Aspartate 4-semialdehyde. Reaction R02291 (EH197_09690), as in step 2 of module M00018.
(3) L-Aspartate 4-semialdehyde <=> (2S,4S)-4-Hydroxy-2,3,4,5-tetrahydrodipicolinate. L-Aspartate 4-semialdehyde + Pyruvate <=> (2S,4S)-4-Hydroxy-2,3,4,5-tetrahydrodipicolinate + H2O (R10147, EC 4.3.3.7). Catalysed by 4-hydroxy-tetrahydrodipicolinate synthase: dapA (EH197_02325), dapA (EH197_06855), EH197_06935, dapA (EH197_22785).
(4) (2S,4S)-4-Hydroxy-2,3,4,5-tetrahydrodipicolinate <=> 2,3,4,5-Tetrahydrodipicolinate. 2,3,4,5-Tetrahydrodipicolinate + NAD+ + H2O <=> (2S,4S)-4-Hydroxy-2,3,4,5-tetrahydrodipicolinate + NADH + H+ (R04198, EC 1.17.1.8). Catalysed by 4-hydroxy-tetrahydrodipicolinate reductase: EH197_06930, EH197_20745. Alternatively: 2,3,4,5-Tetrahydrodipicolinate + NADP+ + H2O <=> (2S,4S)-4-Hydroxy-2,3,4,5-tetrahydrodipicolinate + NADPH + H+ (R04199, EC 1.17.1.8). Catalysed by 4-hydroxy-tetrahydrodipicolinate reductase: EH197_06930, EH197_20745.
(5) 2,3,4,5-Tetrahydrodipicolinate <=> LL-2,6-Diaminoheptanedioate. Reaction R07613. No gene is listed for this step.
(6) LL-2,6-Diaminoheptanedioate <=> meso-2,6-Diaminoheptanedioate (R02735, EC 5.1.1.7). Catalysed by diaminopimelate epimerase: EH197_06960.
(7) meso-2,6-Diaminoheptanedioate <=> L-Lysine. meso-2,6-Diaminoheptanedioate <=> L-Lysine + CO2 (R00451, EC 4.1.1.20). Catalysed by diaminopimelate decarboxylase: lysA (EH197_06955).

## Shikimate pathway, phosphoenolpyruvate + erythrose-4P => chorismate (module M00022, partly present)
(1) Phosphoenolpyruvate + D-Erythrose 4-phosphate <=> 2-Dehydro-3-deoxy-D-arabino-heptonate 7-phosphate. Phosphoenolpyruvate + D-Erythrose 4-phosphate + H2O <=> 2-Dehydro-3-deoxy-D-arabino-heptonate 7-phosphate + Orthophosphate (R01826, EC 2.5.1.54). Catalysed by 3-deoxy-7-phosphoheptulonate synthase: aroF (EH197_15445).
(2) 2-Dehydro-3-deoxy-D-arabino-heptonate 7-phosphate <=> 3-Dehydroquinate. 2-Dehydro-3-deoxy-D-arabino-heptonate 7-phosphate <=> 3-Dehydroquinate + Orthophosphate (R03083, EC 4.2.3.4). Catalysed by 3-dehydroquinate synthase: EH197_15450.
(3) 3-Dehydroquinate <=> 3-Dehydroshikimate. 3-Dehydroquinate <=> 3-Dehydroshikimate + H2O (R03084, EC 4.2.1.10). Catalysed by 3-dehydroquinate dehydratase I: EH197_11330, aroD (EH197_17040).
(4) 3-Dehydroshikimate <=> Shikimate. Reaction R02413. No gene is listed for this step.
(5) Shikimate <=> Shikimate 3-phosphate. ATP + Shikimate <=> ADP + Shikimate 3-phosphate (R02412, EC 2.7.1.71). Catalysed by shikimate kinase: EH197_15470.
(6) Shikimate 3-phosphate <=> 5-O-(1-Carboxyvinyl)-3-phosphoshikimate. Phosphoenolpyruvate + Shikimate 3-phosphate <=> Orthophosphate + 5-O-(1-Carboxyvinyl)-3-phosphoshikimate (R03460, EC 2.5.1.19). Catalysed by 3-phosphoshikimate 1-carboxyvinyltransferase: aroA (EH197_15465).
(7) 5-O-(1-Carboxyvinyl)-3-phosphoshikimate <=> Chorismate. 5-O-(1-Carboxyvinyl)-3-phosphoshikimate <=> Chorismate + Orthophosphate (R01714, EC 4.2.3.5). Catalysed by chorismate synthase: EH197_15455.

## C5 isoprenoid biosynthesis, mevalonate pathway (module M00095, partly present)
(1) Acetyl-CoA <=> Acetoacetyl-CoA. Reaction R00238. No gene is listed for this step.
(2) Acetoacetyl-CoA + Acetyl-CoA <=> (S)-3-Hydroxy-3-methylglutaryl-CoA. (S)-3-Hydroxy-3-methylglutaryl-CoA + CoA <=> Acetyl-CoA + H2O + Acetoacetyl-CoA (R01978, EC 2.3.3.10). Catalysed by hydroxymethylglutaryl-CoA synthase: EH197_12210.
(3) (S)-3-Hydroxy-3-methylglutaryl-CoA <=> (R)-Mevalonate. Reaction R02082. No gene is listed for this step.
(4) (R)-Mevalonate <=> (R)-5-Phosphomevalonate. ATP + (R)-Mevalonate <=> ADP + (R)-5-Phosphomevalonate (R02245, EC 2.7.1.36). Catalysed by mevalonate kinase: mvk (EH197_08390).
(5) (R)-5-Phosphomevalonate <=> (R)-5-Diphosphomevalonate. ATP + (R)-5-Phosphomevalonate <=> ADP + (R)-5-Diphosphomevalonate (R03245, EC 2.7.4.2). Catalysed by phosphomevalonate kinase: EH197_08380.
(6) (R)-5-Diphosphomevalonate <=> Isopentenyl diphosphate. ATP + (R)-5-Diphosphomevalonate <=> ADP + Orthophosphate + Isopentenyl diphosphate + CO2 (R01121, EC 4.1.1.33). Catalysed by diphosphomevalonate decarboxylase: mvaD (EH197_08385).
(7) Isopentenyl diphosphate <=> Dimethylallyl diphosphate (R01123, EC 5.3.3.2). Catalysed by isopentenyl-diphosphate Delta-isomerase: EH197_08375.

## Ornithine-ammonia cycle (module M00978, partly present)
(1) Ammonia <=> L-Glutamine. ATP + L-Glutamate + Ammonia <=> ADP + Orthophosphate + L-Glutamine (R00253, EC 6.3.1.2). Catalysed by glutamine synthetase: glnA (EH197_12940).
(2) L-Glutamine <=> Carbamoyl phosphate. 2 ATP + L-Glutamine + HCO3- + H2O <=> 2 ADP + Orthophosphate + L-Glutamate + Carbamoyl phosphate (R00575, EC 6.3.5.5). Catalysed by carbamoyl-phosphate synthase large subunit: EH197_15275; carbamoyl-phosphate synthase small subunit: EH197_15270.
(3) Carbamoyl phosphate <=> L-Citrulline. Carbamoyl phosphate + L-Ornithine <=> Orthophosphate + L-Citrulline (R01398, EC 2.1.3.3). Catalysed by ornithine carbamoyltransferase: argF (EH197_18355).
(4) L-Citrulline <=> N-(L-Arginino)succinate. ATP + L-Citrulline + L-Aspartate <=> AMP + Diphosphate + N-(L-Arginino)succinate (R01954, EC 6.3.4.5). Catalysed by argininosuccinate synthase: EH197_23980.
(5) N-(L-Arginino)succinate <=> L-Arginine. N-(L-Arginino)succinate <=> Fumarate + L-Arginine (R01086, EC 4.3.2.1). Catalysed by argininosuccinate lyase: argH (EH197_23985).
(6) L-Arginine <=> CO2 + Ammonia. Reaction R13308. No gene is listed for this step.

## Trehalose biosynthesis, D-glucose-1P => trehalose (module M00565, partly present)
(1) D-Glucose 1-phosphate <=> ADP-glucose. ATP + D-Glucose 1-phosphate <=> Diphosphate + ADP-glucose (R00948, EC 2.7.7.27). Catalysed by glucose-1-phosphate adenylyltransferase: EH197_14425, glgD (EH197_14430).
(2) ADP-glucose <=> Amylose. ADP-glucose + Amylose <=> ADP + Amylose (R02421, EC 2.4.1.21). Catalysed by starch synthase: glgA (EH197_14435).
(3) Amylose <=> Starch (R02110, EC 2.4.1.18). Catalysed by 1,4-alpha-glucan branching enzyme: glgB (EH197_14420).
(4) Starch <=> Maltodextrin. Reaction R11261. No gene is listed for this step.
(5) Maltodextrin <=> 1-alpha-D-[(1->4)-alpha-D-Glucosyl](n-1)-alpha-D-glucopyranoside. Reaction R01824. No gene is listed for this step.
(6) 1-alpha-D-[(1->4)-alpha-D-Glucosyl](n-1)-alpha-D-glucopyranoside <=> alpha,alpha-Trehalose. Reaction R11256. No gene is listed for this step.

## Further reactions
* (S)-3-Hydroxy-3-methylglutaryl-CoA <=> (R)-Mevalonate. (R)-Mevalonate + CoA + 2 NAD+ <=> (S)-3-Hydroxy-3-methylglutaryl-CoA + 2 NADH + 2 H+ (R02081, EC 1.1.1.88). Catalysed by hydroxymethylglutaryl-CoA reductase: EH197_12215.
* Isochorismate <=> 2-Succinyl-5-enolpyruvyl-6-hydroxy-3-cyclohexene-1-carboxylate. Isochorismate + 2-Oxoglutarate <=> 2-Succinyl-5-enolpyruvyl-6-hydroxy-3-cyclohexene-1-carboxylate + CO2 (R08165, EC 2.2.1.9). Catalysed by 2-succinyl-5-enolpyruvyl-6-hydroxy-3-cyclohexene-1-carboxylate synthase: EH197_21130.
* Porphobilinogen <=> Hydroxymethylbilane. 4 Porphobilinogen + H2O <=> Hydroxymethylbilane + 4 Ammonia (R00084, EC 2.5.1.61). Catalysed by hydroxymethylbilane synthase: EH197_12740, EH197_14035.
* Hydroxymethylbilane <=> Uroporphyrinogen III. Hydroxymethylbilane <=> Uroporphyrinogen III + H2O (R03165, EC 4.2.1.75). Catalysed by uroporphyrinogen-III synthase: EH197_14040; uroporphyrinogen III methyltransferase / synthase: cobA (EH197_13990).
* Coproporphyrinogen III <=> Protoporphyrinogen IX. Coproporphyrinogen III + 2 S-Adenosyl-L-methionine <=> Protoporphyrinogen IX + 2 CO2 + 2 L-Methionine + 2 5'-Deoxyadenosine (R06895, EC 1.3.98.3). Catalysed by oxygen-independent coproporphyrinogen III oxidase: EH197_14075.
* Protoporphyrinogen IX <=> Protoporphyrin. Protoporphyrinogen IX + 3 Quinone <=> Protoporphyrin + 3 Hydroquinone (R09489, EC 1.3.5.3). Catalysed by menaquinone-dependent protoporphyrinogen oxidase: EH197_06795.
* 2-Phosphoglycolate <=> Glycolate. 2-Phosphoglycolate + H2O <=> Glycolate + Orthophosphate (R01334, EC 3.1.3.18). Catalysed by phosphoglycolate phosphatase: EH197_10195.
* Glycine <=> L-Serine. 5,10-Methylenetetrahydrofolate + Glycine + H2O <=> Tetrahydrofolate + L-Serine (R00945, EC 2.1.2.1). Catalysed by glycine hydroxymethyltransferase: EH197_19490.
* Hydroxypyruvate <=> D-Glycerate. D-Glycerate + NAD+ <=> Hydroxypyruvate + NADH + H+ (R01388, EC 1.1.1.29). Catalysed by glycerate dehydrogenase: EH197_11805.
* Glycine <=> Ammonia. Glycine + Tetrahydrofolate + NAD+ <=> 5,10-Methylenetetrahydrofolate + Ammonia + CO2 + NADH + H+ (R01221, EC 1.4.1.27). Catalysed by dihydrolipoyl dehydrogenase: lpdA (EH197_00985), lpdA (EH197_15830); glycine cleavage system H protein: EH197_19455.
* 1,4-Dihydroxy-2-naphthoate + all-trans-Polyprenyl diphosphate <=> Demethylmenaquinol. all-trans-Polyprenyl diphosphate + 1,4-Dihydroxy-2-naphthoate <=> Demethylmenaquinol + Diphosphate + CO2 (R10757, EC 2.5.1.74). Catalysed by 1,4-dihydroxy-2-naphthoate polyprenyltransferase: menA (EH197_07135), menA (EH197_07140), EH197_09620, EH197_14935.
* D-Fructose 6-phosphate <=> D-Mannose 6-phosphate. D-Mannose 6-phosphate <=> D-Fructose 6-phosphate (R00772, EC 5.3.1.8). Catalysed by mannose-6-phosphate isomerase: EH197_00340, EH197_02545, EH197_09430, manA (EH197_19545).
* 2-C-Methyl-D-erythritol 4-phosphate <=> 4-(Cytidine 5'-diphospho)-2-C-methyl-D-erythritol. 2-C-Methyl-D-erythritol 4-phosphate + CTP <=> 4-(Cytidine 5'-diphospho)-2-C-methyl-D-erythritol + Diphosphate (R05633, EC 2.7.7.60). Catalysed by 2-C-methyl-D-erythritol 4-phosphate cytidylyltransferase: EH197_18855.
* 4-(Cytidine 5'-diphospho)-2-C-methyl-D-erythritol <=> 2-Phospho-4-(cytidine 5'-diphospho)-2-C-methyl-D-erythritol. 4-(Cytidine 5'-diphospho)-2-C-methyl-D-erythritol + ATP <=> 2-Phospho-4-(cytidine 5'-diphospho)-2-C-methyl-D-erythritol + ADP (R05634, EC 2.7.1.148). Catalysed by 4-diphosphocytidyl-2-C-methyl-D-erythritol kinase: EH197_07635.
* Uroporphyrinogen III <=> Precorrin 2. 2 S-Adenosyl-L-methionine + Uroporphyrinogen III <=> 2 S-Adenosyl-L-homocysteine + Precorrin 2 (R03194, EC 2.1.1.107). Catalysed by uroporphyrinogen III methyltransferase / synthase: cobA.
* Precorrin 2 <=> Sirohydrochlorin. Precorrin 2 + NAD+ <=> Sirohydrochlorin + NADH + H+ (R03947, EC 1.3.1.76). Catalysed by precorrin-2 dehydrogenase: EH197_13915.
* Anthraniloyl-CoA <=> 2-Methylquinolin-4-ol. Anthraniloyl-CoA + 2 Malonyl-CoA <=> 2-Methylquinolin-4-ol + 3 CO2 + 3 CoA (R12049, EC 2.3.1.-). Catalysed by acyl carrier protein: acpP (EH197_08045), EH197_18630.
* Indoleglycerol phosphate <=> Indole. Indoleglycerol phosphate <=> Indole + D-Glyceraldehyde 3-phosphate (R02340, EC 4.2.1.20). Catalysed by tryptophan synthase alpha chain: EH197_01845, EH197_06690; tryptophan synthase beta chain: trpB.
* L-Methionine <=> S-Adenosyl-L-methionine. Orthophosphate + Diphosphate + S-Adenosyl-L-methionine <=> ATP + L-Methionine + H2O (R00177, EC 2.5.1.6). Catalysed by S-adenosylmethionine synthetase: EH197_22090.
* Acetyl-CoA + Oxaloacetate <=> Citrate. Citrate + CoA <=> Acetyl-CoA + H2O + Oxaloacetate (R00351, EC 2.3.3.1, 2.3.3.5). Catalysed by citrate synthase: EH197_17175.
* Citrate <=> cis-Aconitate. Citrate <=> cis-Aconitate + H2O (R01325, EC 4.2.1.3). Catalysed by aconitate hydratase: acnA (EH197_17180).
* cis-Aconitate <=> Isocitrate. Isocitrate <=> cis-Aconitate + H2O (R01900, EC 4.2.1.3). Catalysed by aconitate hydratase: acnA.
* Prephenate <=> Phenylpyruvate. Prephenate <=> Phenylpyruvate + H2O + CO2 (R01373, EC 4.2.1.51). Catalysed by prephenate dehydratase: pheA (EH197_15475).
* Phenylpyruvate <=> L-Phenylalanine. L-Phenylalanine + 2-Oxoglutarate <=> Phenylpyruvate + L-Glutamate (R00694, EC 2.6.1.9). Catalysed by histidinol-phosphate aminotransferase: EH197_10940.
* L-Ornithine <=> D-Ornithine (R00672, EC 5.1.1.12). Catalysed by ornithine racemase: EH197_05040.
* L-Arogenate <=> L-Phenylalanine. L-Arogenate <=> L-Phenylalanine + H2O + CO2 (R00691, EC 4.2.1.51). Catalysed by prephenate dehydratase: pheA.
* L-Glutamate + L-Cysteine => gamma-L-Glutamyl-L-cysteine. ATP + L-Glutamate + L-Cysteine <=> ADP + Orthophosphate + gamma-L-Glutamyl-L-cysteine (R00894, EC 6.3.2.2). Catalysed by glutamate---cysteine ligase: gshB (EH197_08085).
* trans,trans-Farnesyl diphosphate <=> di-trans,poly-cis-Undecaprenyl diphosphate. trans,trans-Farnesyl diphosphate + 8 Isopentenyl diphosphate <=> di-trans,poly-cis-Undecaprenyl diphosphate + 8 Diphosphate (R06447, EC 2.5.1.31). Catalysed by undecaprenyl diphosphate synthase: EH197_18310.
* Acyl-carrier protein + Malonyl-CoA <=> Malonyl-[acyl-carrier protein]. Malonyl-CoA + Acyl-carrier protein <=> CoA + Malonyl-[acyl-carrier protein] (R01626, EC 2.3.1.39). Catalysed by [acyl-carrier-protein] S-malonyltransferase: fabD (EH197_18625).
* Acetyl-CoA <=> Malonyl-CoA. ATP + Acetyl-CoA + HCO3- <=> ADP + Orthophosphate + Malonyl-CoA (R00742, EC 6.4.1.2). Catalysed by acetyl-CoA carboxylase, biotin carboxylase subunit: EH197_18600; acetyl-CoA carboxylase carboxyl transferase subunit alpha: EH197_18590; acetyl-CoA carboxylase carboxyl transferase subunit beta: EH197_18595; acetyl-CoA carboxylase biotin carboxyl carrier protein: accB (EH197_18610).
* cis-beta-D-Glucosyl-2-hydroxycinnamate <=> cis-2-Hydroxycinnamate. cis-beta-D-Glucosyl-2-hydroxycinnamate + H2O <=> cis-2-Hydroxycinnamate + D-Glucose (R04998, EC 3.2.1.21). Catalysed by beta-glucosidase: EH197_09420.
* Malonyl-CoA <=> Dodecanoyl-[acyl-carrier protein]. Malonyl-CoA + Acetyl-CoA <=> Dodecanoyl-[acyl-carrier protein] (R11671). Catalysed by 3-oxoacyl-[acyl-carrier protein] reductase: EH197_00955, EH197_01350, EH197_10785, fabG (EH197_18620); enoyl-[acyl-carrier protein] reductase I: fabI (EH197_15015); [acyl-carrier-protein] S-malonyltransferase: fabD.
* Oxaloacetate <=> Phosphoenolpyruvate. ATP + Oxaloacetate <=> ADP + Phosphoenolpyruvate + CO2 (R00341, EC 4.1.1.49). Catalysed by phosphoenolpyruvate carboxykinase (ATP): EH197_15415.
* Phosphoenolpyruvate + Glycerone <=> Pyruvate + Glycerone phosphate (R01012, EC 2.7.1.121). Catalysed by phosphoenolpyruvate---glycerone phosphotransferase subunit DhaK: dhaK (EH197_02210), EH197_05780, dhaK (EH197_05795), EH197_06215.
* Pyruvate <=> Phosphoenolpyruvate. ATP + Pyruvate <=> ADP + Phosphoenolpyruvate (R00200, EC 2.7.1.40). Catalysed by pyruvate kinase: pyk (EH197_16510).
